One subsystem of CP014784 (sDiegoMart/coralme), a genome-scale metabolic model of an organism or community that the file does not name: 128 reactions and 96 genes.
The model file names no subsystems; reactions are grouped by the subsystem or pathway that their identifiers have in BiGG, VMH, KEGG or MetaCyc, so a group may be only a fragment of its pathway.

reaction | equation | compartment | EC | gene rule | PMID
2-Acyl-sn-glycero-3-phosphoethanolamine (n-C14:0) transporter via facilitated diffusion (periplasm) | 2-Acyl-sn-glycero-3-phosphoethanolamine (n-C14:0) [periplasm] → 2-Acyl-sn-glycero-3-phosphoethanolamine (n-C14:0) [cytosol] | several | - | G_PA14_21750 [A0T30_16015] | -
2-Acyl-sn-glycero-3-phosphoethanolamine (n-C14:1) transporter via facilitated diffusion (periplasm) | 2-Acyl-sn-glycero-3-phosphoethanolamine (n-C14:1) [periplasm] → 2-Acyl-sn-glycero-3-phosphoethanolamine (n-C14:1) [cytosol] | several | - | G_PA14_21750 [A0T30_16015] | -
2-Acyl-sn-glycero-3-phosphoglycerol (n-C14:0) transporter via facilitated diffusion (periplasm) | 2-Acyl-sn-glycero-3-phosphoglycerol (n-C14:0) [periplasm] → 2-Acyl-sn-glycero-3-phosphoglycerol (n-C14:0) [cytosol] | several | - | G_PA14_21750 [A0T30_16015] | -
2-Acyl-sn-glycero-3-phosphoglycerol (n-C14:1) transporter via facilitated diffusion (periplasm) | 2-Acyl-sn-glycero-3-phosphoglycerol (n-C14:1) [periplasm] → 2-Acyl-sn-glycero-3-phosphoglycerol (n-C14:1) [cytosol] | several | - | G_PA14_21750 [A0T30_16015] | -
H+/Isovalerate symport (periplasm) | H+ [periplasm] + 3-Methylbutanoic acid [periplasm] → H+ [cytosol] + 3-Methylbutanoic acid [cytosol] | several | - | - | -
Na+/Acetate symport (periplasm) | Sodium [periplasm] + Acetate [periplasm] ⇌ Sodium [cytosol] + Acetate [cytosol] | several | - | G_PA14_22350 [A0T30_15835] | -
Adenine transport via proton symport (reversible) (periplasm) | H+ [periplasm] + Adenine [periplasm] ⇌ H+ [cytosol] + Adenine [cytosol] | several | - | G_PA14_62440 [A0T30_19075] | -
L-alanine transport via ABC system (periplasm) | ATP [cytosol] + H2O [cytosol] + L-Alanine [periplasm] → ADP [cytosol] + Phosphate [cytosol] + H+ [cytosol] + L-Alanine [cytosol] | several | - | G_PA14_09180 [A0T30_19645] or (G_PA14_09180 [A0T30_19645] and G_PA14_64280 [A0T30_06420]) | -
D-alanyl-D-alanine (DalaDala) transport via ABC system (periplasm) | ATP [cytosol] + H2O [cytosol] + D-Alanyl-D-alanine [periplasm] → ADP [cytosol] + Phosphate [cytosol] + H+ [cytosol] + D-Alanyl-D-alanine [cytosol] | several | - | (G_PA14_58420 [A0T30_05440] or G_PA14_58350 [A0T30_05445]) and G_PA14_58440 [A0T30_05435] and G_PA14_58450 [A0T30_05430] and G_PA14_58470 [A0T30_05425] and G_PA14_58490 [A0T30_05420] | -
L-alanine transport in via sodium symport (periplasm) | Sodium [periplasm] + L-Alanine [periplasm] → Sodium [cytosol] + L-Alanine [cytosol] | several | - | G_PA14_35460 [A0T30_01360] | -
L-arginine transport via ABC system (periplasm) | ATP [cytosol] + H2O [cytosol] + L-Arginine [periplasm] → ADP [cytosol] + Phosphate [cytosol] + H+ [cytosol] + L-Arginine [cytosol] | several | 3.6.3.21, 3.6.3.- | G_PA14_26210 [A0T30_14695] and G_PA14_52770 [A0T30_14705] and G_PA14_52780 [A0T30_14710] and G_PA14_52790 [A0T30_14715] | -
Arginine/ornithine antiporter (periplasm) | Ornithine [cytosol] + L-Arginine [periplasm] ⇌ L-Arginine [cytosol] + Ornithine [periplasm] | several | - | G_PA14_68300 [A0T30_00270] | -
Arginine/agmatine antiport (periplasm) | Agmatine [cytosol] + L-Arginine [periplasm] ⇌ Agmatine [periplasm] + L-Arginine [cytosol] | several | - | G_PA14_41010 [A0T30_10645] | -
Ornithine transport via ABC system (periplasm) | ATP [cytosol] + H2O [cytosol] + Ornithine [periplasm] → ADP [cytosol] + Phosphate [cytosol] + H+ [cytosol] + Ornithine [cytosol] | several | 3.6.3.21, 3.6.3.- | (G_PA14_26210 [A0T30_14695] and G_PA14_52770 [A0T30_14705] and G_PA14_52780 [A0T30_14710] and G_PA14_52790 [A0T30_14715]) or (G_PA14_68090 [A0T30_00245] and G_PA14_68080 [A0T30_00240] and G_PA14_68070 [A0T30_00235] and G_PA14_68060 [A0T30_00230]) | -
L-aspartate transport via ABC system (periplasm) | ATP [cytosol] + H2O [cytosol] + L-Aspartate [periplasm] → ADP [cytosol] + Phosphate [cytosol] + H+ [cytosol] + L-Aspartate [cytosol] | several | 3.6.3.21, 3.6.3.- | G_PA14_46910 [A0T30_01290] and G_PA14_46920 [A0T30_01295] and G_PA14_46950 [A0T30_01305] and G_PA14_46930 [A0T30_01300] | -
Butanesulfonate transport via ABC system (periplasm) | ATP [cytosol] + H2O [cytosol] + Butanesulfonate [periplasm] → ADP [cytosol] + Phosphate [cytosol] + H+ [cytosol] + Butanesulfonate [cytosol] | several | 3.6.3.-, 3.6.3.36 | G_PA14_19540 [A0T30_02915] and G_PA14_19580 [A0T30_02930] and G_PA14_19570 [A0T30_02925] | -
L-Cysteinylglycine (Cys-Gly) transport via ABC system (periplasm) | ATP [cytosol] + H2O [cytosol] + Cys-Gly [periplasm] → ADP [cytosol] + Phosphate [cytosol] + H+ [cytosol] + Cys-Gly [cytosol] | several | - | (G_PA14_58420 [A0T30_05440] or G_PA14_58350 [A0T30_05445]) and G_PA14_58440 [A0T30_05435] and G_PA14_58450 [A0T30_05430] and G_PA14_58470 [A0T30_05425] and G_PA14_58490 [A0T30_05420] | -
Choline transport via proton symport (periplasm) | H+ [periplasm] + Choline [periplasm] → H+ [cytosol] + Choline [cytosol] | several | - | G_PA14_69850 [A0T30_00885] | -
Citrate proton symport periplasm | H+ [periplasm] + Citrate [periplasm] → H+ [cytosol] + Citrate [cytosol] | several | - | G_PA14_72170 [A0T30_02570] | -
CO2 transporter via diffusion (periplasm) | CO2 [periplasm] ⇌ CO2 [cytosol] | several | - | G_PA_s0001 [PA_s0001] | -
L-cysteine export via facilitated transport | L-Cysteine [cytosol] → L-Cysteine [periplasm] | several | - | G_PA14_63190 [A0T30_06635] | -
D-alanine transport in via proton symport (periplasm) | H+ [periplasm] + D-Alanine [periplasm] → H+ [cytosol] + D-Alanine [cytosol] | several | - | - | -
Deoxy D ribose transport via proton symport periplasm | H+ [periplasm] + Deoxyribose [periplasm] ⇌ H+ [cytosol] + Deoxyribose [cytosol] | several | - | - | -
Ethanesulfonate transport via ABC system (periplasm) | ATP [cytosol] + H2O [cytosol] + Ethanesulfonate [periplasm] → ADP [cytosol] + Phosphate [cytosol] + H+ [cytosol] + Ethanesulfonate [cytosol] | several | 3.6.3.-, 3.6.3.36 | G_PA14_19540 [A0T30_02915] and G_PA14_19580 [A0T30_02930] and G_PA14_19570 [A0T30_02925] | -
Ethanol reversible transport via diffusion (periplasm) | Ethanol [periplasm] ⇌ Ethanol [cytosol] | several | - | G_PA_s0001 [PA_s0001] | -
Enterochelin transport2 via ABC system periplasm | ATP [cytosol] + H2O [cytosol] + Enterochelin [cytosol] → ADP [cytosol] + Phosphate [cytosol] + H+ [cytosol] + Enterochelin [periplasm] | several | - | - | -
Enterochelin transport (secretion) | H+ [periplasm] + Enterochelin [cytosol] → H+ [cytosol] + Enterochelin [periplasm] | several | - | G_PA14_29210 [A0T30_10100] | -
Fumarate transport via proton symport (2 H) (periplasm) | 2 H+ [periplasm] + Fumarate [periplasm] → 2 H+ [cytosol] + Fumarate [cytosol] | several | - | G_PA14_49130 [A0T30_15460] | -
Sn-glycerol-3-phosphocholine transport via ABC system (periplasm) | ATP [cytosol] + H2O [cytosol] + Sn-Glycero-3-phosphocholine [periplasm] → ADP [cytosol] + Phosphate [cytosol] + H+ [cytosol] + Sn-Glycero-3-phosphocholine [cytosol] | several | - | - | -
Sn-glycerol-3-phosphoethanolamine transport via ABC system (periplasm) | ATP [cytosol] + H2O [cytosol] + Sn-Glycero-3-phosphoethanolamine [periplasm] → ADP [cytosol] + Phosphate [cytosol] + H+ [cytosol] + Sn-Glycero-3-phosphoethanolamine [cytosol] | several | - | - | -
Sn-glycerol-3-phosphoglycerol transport via ABC system (periplasm) | ATP [cytosol] + H2O [cytosol] + Glycerophosphoglycerol [periplasm] → ADP [cytosol] + Phosphate [cytosol] + H+ [cytosol] + Glycerophosphoglycerol [cytosol] | several | - | - | -
Sn-glycerol-3-phosphoethanolamine transport via ABC system (periplasm) | ATP [cytosol] + H2O [cytosol] + Sn-Glycero-3-phospho-1-inositol [periplasm] → ADP [cytosol] + Phosphate [cytosol] + H+ [cytosol] + Sn-Glycero-3-phospho-1-inositol [cytosol] | several | - | - | -
Sn-glycerol-3-phosphoserine transport via ABC system (periplasm) | ATP [cytosol] + H2O [cytosol] + Glycerophosphoserine [periplasm] → ADP [cytosol] + Phosphate [cytosol] + H+ [cytosol] + Glycerophosphoserine [cytosol] | several | - | - | -
D-galactose transport via ABC system (periplasm) | ATP [cytosol] + H2O [cytosol] + D-Galactose [periplasm] → ADP [cytosol] + Phosphate [cytosol] + H+ [cytosol] + D-Galactose [cytosol] | several | 3.6.3.17 | - | -
D-glucose transport via ABC system (periplasm) | ATP [cytosol] + H2O [cytosol] + D-Glucose [periplasm] → ADP [cytosol] + Phosphate [cytosol] + D-Glucose [cytosol] + H+ [cytosol] | several | 3.6.3.17 | G_PA14_22980 [PA14_22980] and G_PA14_22990 [PA14_22990] and G_PA14_23000 [PA14_23000] and G_PA14_23010 [PA14_23010] | -
L-glutamate transport via ABC system (periplasm) | ATP [cytosol] + H2O [cytosol] + L-Glutamate [periplasm] → ADP [cytosol] + L-Glutamate [cytosol] + Phosphate [cytosol] + H+ [cytosol] | several | 3.6.3.21, 3.6.3.- | G_PA14_46910 [A0T30_01290] and G_PA14_46920 [A0T30_01295] and G_PA14_46950 [A0T30_01305] and G_PA14_46930 [A0T30_01300] | -
Glycine betaine transport via proton symport (periplasm) | H+ [periplasm] + Glycine betaine [periplasm] → H+ [cytosol] + Glycine betaine [cytosol] | several | - | - | -
Glycine transport in via sodium symport (periplasm) | Sodium [periplasm] + Glycine [periplasm] → Sodium [cytosol] + Glycine [cytosol] | several | - | G_PA14_35460 [A0T30_01360] | -
Guanine transport in via proton symport (periplasm) | H+ [periplasm] + Guanine [periplasm] → H+ [cytosol] + Guanine [cytosol] | several | - | G_PA14_62440 [A0T30_19075] | -
H2O transport via diffusion (periplasm) | H2O [periplasm] ⇌ H2O [cytosol] | several | - | G_PA_s0001 [PA_s0001] | -
Hydrogen transport diffusion (periplasm) | H2 [periplasm] ⇌ H2 [cytosol] | several | - | - | -
L-homoserineserine efflux via proton symport | H+ [periplasm] + L-Homoserine [cytosol] → H+ [cytosol] + L-Homoserine [periplasm] | several | - | G_PA14_46700 [A0T30_11920] or G_PA14_69310 [A0T30_00675] | -
Isocitrate transport in via proton symport | H+ [periplasm] + Isocitrate [periplasm] ⇌ H+ [cytosol] + Isocitrate [cytosol] | several | - | G_PA14_72170 [A0T30_02570] | -
L-isoleucine transport via ABC system (periplasm) | ATP [cytosol] + H2O [cytosol] + L-Isoleucine [periplasm] → ADP [cytosol] + Phosphate [cytosol] + H+ [cytosol] + L-Isoleucine [cytosol] | several | - | (G_PA14_50560 [A0T30_09290] and G_PA14_50550 [A0T30_09295] and G_PA14_50540 [A0T30_09300] and G_PA14_50530 [A0T30_09305] and G_PA14_50520 [A0T30_09310]) or G_PA14_14100 [A0T30_17440] | -
L-isoleucine reversible transport via proton symport (periplasm) | H+ [periplasm] + L-Isoleucine [periplasm] ⇌ H+ [cytosol] + L-Isoleucine [cytosol] | several | - | G_PA14_43920 [A0T30_12005] | -
Isethionate transport via ABC system (periplasm) | ATP [cytosol] + H2O [cytosol] + Isethionic acid [periplasm] → ADP [cytosol] + Phosphate [cytosol] + H+ [cytosol] + Isethionic acid [cytosol] | several | 3.6.3.-, 3.6.3.36 | G_PA14_19540 [A0T30_02915] and G_PA14_19580 [A0T30_02930] and G_PA14_19570 [A0T30_02925] | -
L-leucine transport via ABC system (periplasm) | ATP [cytosol] + H2O [cytosol] + L-Leucine [periplasm] → ADP [cytosol] + Phosphate [cytosol] + H+ [cytosol] + L-Leucine [cytosol] | several | - | (G_PA14_50560 [A0T30_09290] and G_PA14_50550 [A0T30_09295] and G_PA14_50540 [A0T30_09300] and G_PA14_50530 [A0T30_09305] and G_PA14_50520 [A0T30_09310]) or G_PA14_14100 [A0T30_17440] | -
L-leucine reversible transport via proton symport (periplasm) | H+ [periplasm] + L-Leucine [periplasm] ⇌ H+ [cytosol] + L-Leucine [cytosol] | several | - | G_PA14_43920 [A0T30_12005] | -
Malate transport via proton symport (2 H) (periplasm) | 2 H+ [periplasm] + L-Malate [periplasm] → 2 H+ [cytosol] + L-Malate [cytosol] | several | - | G_PA14_49130 [A0T30_15460] | -
Melibiose transport in via symport (periplasm) | H+ [periplasm] + Melibiose [periplasm] → H+ [cytosol] + Melibiose [cytosol] | several | - | - | -
Methanol reversible transport via diffusion (periplasm) | Methanol [periplasm] ⇌ Methanol [cytosol] | several | - | G_PA_s0001 [PA_s0001] | -
Methanesulfonate transport via ABC system (periplasm) | ATP [cytosol] + H2O [cytosol] + Methanesulfonate [periplasm] → ADP [cytosol] + Phosphate [cytosol] + H+ [cytosol] + Methanesulfonate [cytosol] | several | 3.6.3.-, 3.6.3.36 | G_PA14_19540 [A0T30_02915] and G_PA14_19580 [A0T30_02930] and G_PA14_19570 [A0T30_02925] | -
Ammonium transport out via K+ antiport (periplasm) | Ammonium [periplasm] + Potassium [cytosol] → Ammonium [cytosol] + Potassium [periplasm] | several | - | G_PA14_69795 [A0T30_00865] or G_PA14_24780 [A0T30_11130] | -
Oxaloacetate transport via proton symport 2 H  periplasm | 2 H+ [periplasm] + Oxaloacetate [periplasm] → 2 H+ [cytosol] + Oxaloacetate [cytosol] | several | - | G_PA14_49130 [A0T30_15460] | -
Orotate transport via proton symport (2 H) (periplasm) | 2 H+ [periplasm] + Orotate [periplasm] → 2 H+ [cytosol] + Orotate [cytosol] | several | - | G_PA14_49130 [A0T30_15460] | -
Phosphatidate transport via ABC system (n-C12:0, periplasm) | ATP [cytosol] + H2O [cytosol] + 1,2-didodecanoyl-sn-glycerol 3-phosphate [cytosol] → ADP [cytosol] + Phosphate [cytosol] + H+ [cytosol] + 1,2-didodecanoyl-sn-glycerol 3-phosphate [periplasm] | several | 3.6.3.- | G_PA14_66080 [A0T30_04765] | -
Phosphatidate transport via ABC system (n-C14:0, periplasm) | ATP [cytosol] + H2O [cytosol] + 1,2-ditetradecanoyl-sn-glycerol 3-phosphate [cytosol] → ADP [cytosol] + Phosphate [cytosol] + H+ [cytosol] + 1,2-ditetradecanoyl-sn-glycerol 3-phosphate [periplasm] | several | 3.6.3.- | G_PA14_66080 [A0T30_04765] | -
Phosphatidate transport via ABC system (n-C14:1, periplasm) | ATP [cytosol] + H2O [cytosol] + 1,2-ditetradec-7-enoyl-sn-glycerol 3-phosphate [cytosol] → ADP [cytosol] + Phosphate [cytosol] + H+ [cytosol] + 1,2-ditetradec-7-enoyl-sn-glycerol 3-phosphate [periplasm] | several | 3.6.3.- | G_PA14_66080 [A0T30_04765] | -
Phosphatidate transport via ABC system (n-C16:0, periplasm) | ATP [cytosol] + H2O [cytosol] + 1,2-dihexadecanoyl-sn-glycerol 3-phosphate [cytosol] → ADP [cytosol] + Phosphate [cytosol] + H+ [cytosol] + 1,2-dihexadecanoyl-sn-glycerol 3-phosphate [periplasm] | several | 3.6.3.- | G_PA14_66080 [A0T30_04765] | -
Phosphatidate transport via ABC system (n-C16:1, periplasm) | ATP [cytosol] + H2O [cytosol] + 1,2-dihexadec-9-enoyl-sn-glycerol 3-phosphate [cytosol] → ADP [cytosol] + Phosphate [cytosol] + H+ [cytosol] + 1,2-dihexadec-9-enoyl-sn-glycerol 3-phosphate [periplasm] | several | 3.6.3.- | G_PA14_66080 [A0T30_04765] | -
Phosphatidate transport via ABC system (n-C18:0, periplasm) | ATP [cytosol] + H2O [cytosol] + 1,2-dioctadecanoyl-sn-glycerol 3-phosphate [cytosol] → ADP [cytosol] + Phosphate [cytosol] + H+ [cytosol] + 1,2-dioctadecanoyl-sn-glycerol 3-phosphate [periplasm] | several | 3.6.3.- | G_PA14_66080 [A0T30_04765] | -
Phosphatidate transport via ABC system (n-C18:1, periplasm) | ATP [cytosol] + H2O [cytosol] + 1,2-dioctadec-11-enoyl-sn-glycerol 3-phosphate [cytosol] → ADP [cytosol] + Phosphate [cytosol] + H+ [cytosol] + 1,2-dioctadec-11-enoyl-sn-glycerol 3-phosphate [periplasm] | several | 3.6.3.- | G_PA14_66080 [A0T30_04765] | -
Phenylacetic acid transport via sodium symport MSF | Sodium [periplasm] + Phenylacetic acid [periplasm] ⇌ Sodium [cytosol] + Phenylacetic acid [cytosol] | several | - | G_PA14_35920 [A0T30_05020] | -
Phosphatidylethanolamine transport via ABC system (n-C12:0, periplasm) | ATP [cytosol] + H2O [cytosol] + Phosphatidylethanolamine (didodecanoyl, n-C12:0) [cytosol] → ADP [cytosol] + Phosphate [cytosol] + H+ [cytosol] + Phosphatidylethanolamine (didodecanoyl, n-C12:0) [periplasm] | several | 3.6.3.- | G_PA14_66080 [A0T30_04765] | -
Phosphatidylethanolamine transport via ABC system (n-C14:0, periplasm) | ATP [cytosol] + H2O [cytosol] + Phosphatidylethanolamine (ditetradecanoyl, n-C14:0) [cytosol] → ADP [cytosol] + Phosphate [cytosol] + H+ [cytosol] + Phosphatidylethanolamine (ditetradecanoyl, n-C14:0) [periplasm] | several | - | G_PA14_49970 [A0T30_11910] | -
Phosphatidylethanolamine transport via ABC system (n-C14:1, periplasm) | ATP [cytosol] + H2O [cytosol] + Phosphatidylethanolamine (ditetradec-7-enoyl, n-C14:1) [cytosol] → ADP [cytosol] + Phosphate [cytosol] + H+ [cytosol] + Phosphatidylethanolamine (ditetradec-7-enoyl, n-C14:1) [periplasm] | several | - | G_PA14_49970 [A0T30_11910] | -
Phosphatidylethanolamine transport via ABC system (n-C16:0, periplasm) | ATP [cytosol] + H2O [cytosol] + Phosphatidylethanolamine (dihexadecanoyl, n-C16:0) [cytosol] → ADP [cytosol] + Phosphate [cytosol] + H+ [cytosol] + Phosphatidylethanolamine (dihexadecanoyl, n-C16:0) [periplasm] | several | 3.6.3.- | G_PA14_66080 [A0T30_04765] | -
Phosphatidylethanolamine transport via ABC system (n-C16:1, periplasm) | ATP [cytosol] + H2O [cytosol] + Phosphatidylethanolamine (dihexadec-9enoyl, n-C16:1) [cytosol] → ADP [cytosol] + Phosphate [cytosol] + H+ [cytosol] + Phosphatidylethanolamine (dihexadec-9enoyl, n-C16:1) [periplasm] | several | 3.6.3.- | G_PA14_66080 [A0T30_04765] | -
Phosphatidylethanolamine transport via ABC system (n-C18:0, periplasm) | ATP [cytosol] + H2O [cytosol] + Phosphatidylethanolamine (dioctadecanoyl, n-C18:0) [cytosol] → ADP [cytosol] + Phosphate [cytosol] + H+ [cytosol] + Phosphatidylethanolamine (dioctadecanoyl, n-C18:0) [periplasm] | several | 3.6.3.- | G_PA14_66080 [A0T30_04765] | -
Phosphatidylethanolamine transport via ABC system (n-C18:1, periplasm) | ATP [cytosol] + H2O [cytosol] + Phosphatidylethanolamine (dioctadec-11-enoyl, n-C18:1) [cytosol] → ADP [cytosol] + Phosphate [cytosol] + H+ [cytosol] + Phosphatidylethanolamine (dioctadec-11-enoyl, n-C18:1) [periplasm] | several | 3.6.3.- | G_PA14_66080 [A0T30_04765] | -
Phosphatidylglycerol transport via ABC system (n-C12:0, periplasm) | ATP [cytosol] + H2O [cytosol] + Phosphatidylglycerol (didodecanoyl, n-C12:0) [cytosol] → ADP [cytosol] + Phosphate [cytosol] + H+ [cytosol] + Phosphatidylglycerol (didodecanoyl, n-C12:0) [periplasm] | several | - | G_PA14_49970 [A0T30_11910] | -
Phosphatidylglycerol transport via ABC system (n-C14:0, periplasm) | ATP [cytosol] + H2O [cytosol] + Phosphatidylglycerol (ditetradecanoyl, n-C14:0) [cytosol] → ADP [cytosol] + Phosphate [cytosol] + H+ [cytosol] + Phosphatidylglycerol (ditetradecanoyl, n-C14:0) [periplasm] | several | - | G_PA14_49970 [A0T30_11910] | -
Phosphatidylglycerol transport via ABC system (n-C14:1, periplasm) | ATP [cytosol] + H2O [cytosol] + Phosphatidylglycerol (ditetradec-7-enoyl, n-C14:1) [cytosol] → ADP [cytosol] + Phosphate [cytosol] + H+ [cytosol] + Phosphatidylglycerol (ditetradec-7-enoyl, n-C14:1) [periplasm] | several | - | G_PA14_49970 [A0T30_11910] | -
Phosphatidylglycerol transport via ABC system (n-C16:0, periplasm) | ATP [cytosol] + H2O [cytosol] + Phosphatidylglycerol (dihexadecanoyl, n-C16:0) [cytosol] → ADP [cytosol] + Phosphate [cytosol] + H+ [cytosol] + Phosphatidylglycerol (dihexadecanoyl, n-C16:0) [periplasm] | several | 3.6.3.- | G_PA14_66080 [A0T30_04765] | -
Phosphatidylglycerol transport via ABC system (n-C16:1, periplasm) | ATP [cytosol] + H2O [cytosol] + Phosphatidylglycerol (dihexadec-9-enoyl, n-C16:1) [cytosol] → ADP [cytosol] + Phosphate [cytosol] + H+ [cytosol] + Phosphatidylglycerol (dihexadec-9-enoyl, n-C16:1) [periplasm] | several | 3.6.3.- | G_PA14_66080 [A0T30_04765] | -
Phosphatidylglycerol transport via ABC system (n-C18:0, periplasm) | ATP [cytosol] + H2O [cytosol] + Phosphatidylglycerol (dioctadecanoyl, n-C18:0) [cytosol] → ADP [cytosol] + Phosphate [cytosol] + H+ [cytosol] + Phosphatidylglycerol (dioctadecanoyl, n-C18:0) [periplasm] | several | 3.6.3.- | G_PA14_66080 [A0T30_04765] | -
Phosphatidylglycerol transport via ABC system (n-C18:1, periplasm) | ATP [cytosol] + H2O [cytosol] + Phosphatidylglycerol (dioctadec-11-enoyl, n-C18:1) [cytosol] → ADP [cytosol] + Phosphate [cytosol] + H+ [cytosol] + Phosphatidylglycerol (dioctadec-11-enoyl, n-C18:1) [periplasm] | several | 3.6.3.- | G_PA14_66080 [A0T30_04765] | -
Phosphatidylglycerophosphate transport via ABC system (n-C12:0, periplasm) | ATP [cytosol] + H2O [cytosol] + Phosphatidylglycerophosphate (didodecanoyl, n-C12:0) [cytosol] → ADP [cytosol] + Phosphate [cytosol] + H+ [cytosol] + Phosphatidylglycerophosphate (didodecanoyl, n-C12:0) [periplasm] | several | 3.6.3.- | G_PA14_66080 [A0T30_04765] | -
Phosphatidylglycerophosphate transport via ABC system (n-C14:0, periplasm) | ATP [cytosol] + H2O [cytosol] + Phosphatidylglycerophosphate (ditetradecanoyl, n-C14:0) [cytosol] → ADP [cytosol] + Phosphate [cytosol] + H+ [cytosol] + Phosphatidylglycerophosphate (ditetradecanoyl, n-C14:0) [periplasm] | several | 3.6.3.- | G_PA14_66080 [A0T30_04765] | -
Phosphatidylglycerophosphate transport via ABC system (n-C14:1, periplasm) | ATP [cytosol] + H2O [cytosol] + Phosphatidylglycerophosphate (ditetradec-7-enoyl, n-C14:1) [cytosol] → ADP [cytosol] + Phosphate [cytosol] + H+ [cytosol] + Phosphatidylglycerophosphate (ditetradec-7-enoyl, n-C14:1) [periplasm] | several | 3.6.3.- | G_PA14_66080 [A0T30_04765] | -
Phosphatidylglycerophosphate transport via ABC system (n-C16:0, periplasm) | ATP [cytosol] + H2O [cytosol] + Phosphatidylglycerophosphate (dihexadecanoyl, n-C16:0) [cytosol] → ADP [cytosol] + Phosphate [cytosol] + H+ [cytosol] + Phosphatidylglycerophosphate (dihexadecanoyl, n-C16:0) [periplasm] | several | 3.6.3.- | G_PA14_66080 [A0T30_04765] | -
Phosphatidylglycerophosphate transport via ABC system (n-C16:1, periplasm) | ATP [cytosol] + H2O [cytosol] + Phosphatidylglycerophosphate (dihexadec-9-enoyl, n-C16:1) [cytosol] → ADP [cytosol] + Phosphate [cytosol] + H+ [cytosol] + Phosphatidylglycerophosphate (dihexadec-9-enoyl, n-C16:1) [periplasm] | several | 3.6.3.- | G_PA14_66080 [A0T30_04765] | -
Phosphatidylglycerophosphate transport via ABC system (n-C18:0, periplasm) | ATP [cytosol] + H2O [cytosol] + Phosphatidylglycerophosphate (dioctadecanoyl, n-C18:0) [cytosol] → ADP [cytosol] + Phosphate [cytosol] + H+ [cytosol] + Phosphatidylglycerophosphate (dioctadecanoyl, n-C18:0) [periplasm] | several | 3.6.3.- | G_PA14_66080 [A0T30_04765] | -
Phosphatidylglycerophosphate transport via ABC system (n-C18:1, periplasm) | ATP [cytosol] + H2O [cytosol] + Phosphatidylglycerophosphate (dioctadec-11-enoyl, n-C18:1) [cytosol] → ADP [cytosol] + Phosphate [cytosol] + H+ [cytosol] + Phosphatidylglycerophosphate (dioctadec-11-enoyl, n-C18:1) [periplasm] | several | 3.6.3.- | G_PA14_66080 [A0T30_04765] | -
Protoheme transport via ABC system (periplasm) | ATP [cytosol] + H2O [cytosol] + Protoheme [cytosol] → ADP [cytosol] + Phosphate [cytosol] + H+ [cytosol] + Protoheme [periplasm] | several | 3.6.3.41 | G_PA14_45380 [A0T30_11525] and G_PA14_45370 [A0T30_11530] and G_PA14_45350 [A0T30_11535] | -
L-phenylalanine reversible transport via proton symport (periplasm) | H+ [periplasm] + L-Phenylalanine [periplasm] ⇌ H+ [cytosol] + L-Phenylalanine [cytosol] | several | - | G_PA14_53050 [A0T30_14840] or G_PA14_53050 [A0T30_14840] | -
3-phenylpropionate transport via proton symport, reversible (periplasm) | H+ [periplasm] + Phenylpropanoate [periplasm] ⇌ H+ [cytosol] + Phenylpropanoate [cytosol] | several | - | G_PA14_42750 [A0T30_12780] | -
L-Prolinylglycine (Pro-Gly) transport via ABC system (periplasm) | ATP [cytosol] + H2O [cytosol] + L-Prolinylglycine [periplasm] → ADP [cytosol] + Phosphate [cytosol] + H+ [cytosol] + L-Prolinylglycine [cytosol] | several | - | (G_PA14_58420 [A0T30_05440] or G_PA14_58350 [A0T30_05445]) and G_PA14_58440 [A0T30_05435] and G_PA14_58450 [A0T30_05430] and G_PA14_58470 [A0T30_05425] and G_PA14_58490 [A0T30_05420] | -
Na+/Proline-L symporter (periplasm) | Sodium [periplasm] + L-Proline [periplasm] → Sodium [cytosol] + L-Proline [cytosol] | several | - | G_PA14_54150 [A0T30_10060] | -
Putrescine transport via ABC system (periplasm) | ATP [cytosol] + H2O [cytosol] + Putrescine [periplasm] → ADP [cytosol] + Phosphate [cytosol] + H+ [cytosol] + Putrescine [cytosol] | several | 3.6.3.31 | (G_PA14_07850 [A0T30_20045] and G_PA14_07860 [A0T30_20040] and G_PA14_07890 [A0T30_20030] and G_PA14_07900 [A0T30_20025] and G_PA14_07870 [A0T30_20035]) or (G_PA14_03930 [A0T30_03030] and G_PA14_03940 [A0T30_03035] and G_PA14_03950 [A0T30_03040] and G_PA14_03960 [A0T30_03045]) or (G_PA14_03920 [A0T30_03025] and G_PA14_03940 [A0T30_03035] and G_PA14_03950 [A0T30_03040] and G_PA14_03960 [A0T30_03045]) or (G_PA14_03940 [A0T30_03035] and G_PA14_03950 [A0T30_03040] and G_PA14_03960 [A0T30_03045]) or (G_PA14_03940 [A0T30_03035] and G_PA14_03950 [A0T30_03040] and G_PA14_03960 [A0T30_03045]) or (G_PA14_29090 [A0T30_10810] and G_PA14_03940 [A0T30_03035] and G_PA14_03950 [A0T30_03040] and G_PA14_03960 [A0T30_03045]) or (G_PA14_21910 [A0T30_15945] and G_PA14_21930 [A0T30_15935] and G_PA14_21920 [A0T30_15940] and G_PA14_21960 [A0T30_15925]) or (G_PA14_04250 [A0T30_03145] and G_PA14_04240 [A0T30_03150] and G_PA14_04230 [A0T30_03155] and G_PA14_04220 [A0T30_03160]) | -
Salmochelin S4 transport via ABC system periplasm | ATP [cytosol] + H2O [cytosol] + Salmochelin-S4 [cytosol] → ADP [cytosol] + Phosphate [cytosol] + H+ [cytosol] + Salmochelin-S4 [periplasm] | several | - | - | -
L-serine via sodium symport (periplasm) | Sodium [periplasm] + L-Serine [periplasm] → Sodium [cytosol] + L-Serine [cytosol] | several | - | G_PA14_38110 [A0T30_09285] | -
Sulfite transport via ABC system (periplasm) | ATP [cytosol] + H2O [cytosol] + Sulfite [periplasm] → ADP [cytosol] + Phosphate [cytosol] + H+ [cytosol] + Sulfite [cytosol] | several | 3.6.3.25 | (G_PA14_03650 [A0T30_02800] and G_PA14_03680 [A0T30_02810] and G_PA14_03670 [A0T30_02805] and G_PA14_45110 [A0T30_02900]) or (G_PA14_03650 [A0T30_02800] and G_PA14_03700 [A0T30_02815] and G_PA14_03680 [A0T30_02810] and G_PA14_03670 [A0T30_02805]) | -
Spermidine transport via ABC system (periplasm) | ATP [cytosol] + H2O [cytosol] + Spermidine [periplasm] → ADP [cytosol] + Phosphate [cytosol] + H+ [cytosol] + Spermidine [cytosol] | several | 3.6.3.31 | (G_PA14_07850 [A0T30_20045] and G_PA14_07860 [A0T30_20040] and G_PA14_07890 [A0T30_20030] and G_PA14_07900 [A0T30_20025] and G_PA14_07870 [A0T30_20035]) or (G_PA14_03930 [A0T30_03030] and G_PA14_03940 [A0T30_03035] and G_PA14_03950 [A0T30_03040] and G_PA14_03960 [A0T30_03045]) or (G_PA14_03920 [A0T30_03025] and G_PA14_03940 [A0T30_03035] and G_PA14_03950 [A0T30_03040] and G_PA14_03960 [A0T30_03045]) or (G_PA14_03940 [A0T30_03035] and G_PA14_03950 [A0T30_03040] and G_PA14_03960 [A0T30_03045]) or (G_PA14_03940 [A0T30_03035] and G_PA14_03950 [A0T30_03040] and G_PA14_03960 [A0T30_03045]) or (G_PA14_29090 [A0T30_10810] and G_PA14_03940 [A0T30_03035] and G_PA14_03950 [A0T30_03040] and G_PA14_03960 [A0T30_03045]) or (G_PA14_21910 [A0T30_15945] and G_PA14_21930 [A0T30_15935] and G_PA14_21920 [A0T30_15940] and G_PA14_21960 [A0T30_15925]) or (G_PA14_04250 [A0T30_03145] and G_PA14_04240 [A0T30_03150] and G_PA14_04230 [A0T30_03155] and G_PA14_04220 [A0T30_03160]) | -
Succinate transport via proton symport (2 H) (periplasm) | 2 H+ [periplasm] + Succinate [periplasm] → 2 H+ [cytosol] + Succinate [cytosol] | several | - | G_PA14_49130 [A0T30_15460] | -
Sulfoacetate transport via ABC system (periplasm) | ATP [cytosol] + H2O [cytosol] + Sulfoacetate [periplasm] → ADP [cytosol] + Phosphate [cytosol] + H+ [cytosol] + Sulfoacetate [cytosol] | several | 3.6.3.-, 3.6.3.36 | G_PA14_19540 [A0T30_02915] and G_PA14_19580 [A0T30_02930] and G_PA14_19570 [A0T30_02925] | -
Taurine transport via ABC system (periplasm) | ATP [cytosol] + H2O [cytosol] + Taurine [periplasm] → ADP [cytosol] + Phosphate [cytosol] + H+ [cytosol] + Taurine [cytosol] | several | 3.6.3.36, 3.6.3.- | G_PA14_19540 [A0T30_02915] and G_PA14_19580 [A0T30_02930] and G_PA14_19570 [A0T30_02925] | -
L-tyrosine reversible transport via proton symport (periplasm) | H+ [periplasm] + L-Tyrosine [periplasm] ⇌ H+ [cytosol] + L-Tyrosine [cytosol] | several | - | G_PA14_53050 [A0T30_14840] or G_PA14_53050 [A0T30_14840] | -
Uridine transport in via proton symport (periplasm) | H+ [periplasm] + Uridine [periplasm] ⇌ H+ [cytosol] + Uridine [cytosol] | several | - | - | -
L-valine transport via ABC system (periplasm) | ATP [cytosol] + H2O [cytosol] + L-Valine [periplasm] → ADP [cytosol] + Phosphate [cytosol] + H+ [cytosol] + L-Valine [cytosol] | several | - | G_PA14_50560 [A0T30_09290] and G_PA14_50550 [A0T30_09295] and G_PA14_50540 [A0T30_09300] and G_PA14_50530 [A0T30_09305] and G_PA14_50520 [A0T30_09310] | -
L-valine reversible transport via proton symport (periplasm) | H+ [periplasm] + L-Valine [periplasm] ⇌ H+ [cytosol] + L-Valine [cytosol] | several | - | G_PA14_43920 [A0T30_12005] | -
Xanthine transport in via proton symport (periplasm) | H+ [periplasm] + Xanthine [periplasm] → H+ [cytosol] + Xanthine [cytosol] | several | - | G_PA14_61480 [A0T30_17275] | -
Pyruvate reversible transport via proton symport (periplasm) | H+ [periplasm] + Pyruvate [periplasm] ⇌ H+ [cytosol] + Pyruvate [cytosol] | several | - | - | -
Cobinamide transport via ABC system (uptake, periplasm) | ATP [cytosol] + H2O [cytosol] + Cobinamide [periplasm] → ADP [cytosol] + Phosphate [cytosol] + H+ [cytosol] + Cobinamide [cytosol] | several | 3.6.3.33, 3.6.3.34 | G_PA14_11530 [A0T30_19430] and G_PA14_62280 [A0T30_17940] and G_PA14_62290 [A0T30_17945] | -
KDO(2)-lipid IV A transport via ABC system (periplasm) | ATP [cytosol] + H2O [cytosol] + Pseudomonas aeruginosa KDO2-lipidA [cytosol] → ADP [cytosol] + Phosphate [cytosol] + H+ [cytosol] + Pseudomonas aeruginosa KDO2-lipidA [periplasm] | several | 3.6.3.- | G_PA14_66080 [A0T30_04765] | -
Arsenate reversible transport via symport (periplasm) | H+ [periplasm] + Arsenate [periplasm] ⇌ H+ [cytosol] + Arsenate [cytosol] | several | - | G_PA14_55770 [A0T30_03350] | -
Butanediol  pasive diffusion | R R 2 3 Butanediol [periplasm] ⇌ R R 2 3 Butanediol [cytosol] | several | - | - | -
H2s transport (periplasm) | Hydrogen sulfide [cytosol] → Hydrogen sulfide [periplasm] | several | - | - | -
L-methionine transport via ABC system (periplasm) | ATP [cytosol] + H2O [cytosol] + L-Methionine [periplasm] → ADP [cytosol] + Phosphate [cytosol] + H+ [cytosol] + L-Methionine [cytosol] | several | - | G_PA14_72630 [A0T30_02365] and G_PA14_72620 [A0T30_02370] and G_PA14_72640 [A0T30_02360] | -
Phosphate transport in via three Na+ symporter (periplasm) | Phosphate [cytosol] + 3 Sodium [cytosol] → Phosphate [periplasm] + 3 Sodium [periplasm] | several | - | G_PA14_72230 [A0T30_02510] | -
Uracil transport in via proton symport (periplasm) | H+ [periplasm] + Uracil [periplasm] → H+ [cytosol] + Uracil [cytosol] | several | - | G_PA14_61480 [A0T30_17275] | -
Shikimate transport in via proton symport (periplasm) | H+ [periplasm] + Shikimate [periplasm] → H+ [cytosol] + Shikimate [cytosol] | several | - | - | -
Adenosine transport in via proton symport (periplasm) | H+ [periplasm] + Adenosine [periplasm] → H+ [cytosol] + Adenosine [cytosol] | several | - | - | -
Na+/Propionate symporter (periplasm) | Sodium [periplasm] + Propionate (n-C3:0) [periplasm] → Sodium [cytosol] + Propionate (n-C3:0) [cytosol] | several | - | - | -
OxalateH antiporter  periplasm | H+ [periplasm] + Oxalate [cytosol] → H+ [cytosol] + Oxalate [periplasm] | several | - | - | -
L-glutamine transport via ABC system (periplasm) | ATP [cytosol] + H2O [cytosol] + L-Glutamine [periplasm] → ADP [cytosol] + Phosphate [cytosol] + H+ [cytosol] + L-Glutamine [cytosol] | several | 3.6.3.21, 3.6.3.- | G_PA14_46910 [A0T30_01290] and G_PA14_46920 [A0T30_01295] and G_PA14_46950 [A0T30_01305] and G_PA14_46930 [A0T30_01300] | -
Sucrose transport via PEP:Pyr  (periplasm) | Phosphoenolpyruvate [cytosol] + Sucrose [periplasm] → Pyruvate [cytosol] + Sucrose 6-phosphate [cytosol] | several | - | - | -
Toluene transport via diffusion | Toluene [periplasm] ⇌ Toluene [cytosol] | several | - | - | -
Chromate transport via ABC system (periplasm) | ATP [cytosol] + H2O [cytosol] + Chromate [periplasm] → ADP [cytosol] + Phosphate [cytosol] + H+ [cytosol] + Chromate [cytosol] | several | 3.6.3.25 | (G_PA14_03650 [A0T30_02800] and G_PA14_03700 [A0T30_02815] and G_PA14_03680 [A0T30_02810] and G_PA14_03670 [A0T30_02805]) or (G_PA14_03650 [A0T30_02800] and G_PA14_03680 [A0T30_02810] and G_PA14_03670 [A0T30_02805] and G_PA14_45110 [A0T30_02900]) | -
Chromate transport out via proton antiport (cytoplasm to periplasm) | H+ [periplasm] + Chromate [cytosol] → H+ [cytosol] + Chromate [periplasm] | several | - | G_PA14_55740 [A0T30_16120] | -
Glutathione export via ABC system (cytoplasm to periplasm) | ATP [cytosol] + H2O [cytosol] + Reduced glutathione [cytosol] → ADP [cytosol] + Phosphate [cytosol] + H+ [cytosol] + Reduced glutathione [periplasm] | several | - | - | -
Reduced glutathione via ABC system (periplasm) | ATP [cytosol] + H2O [cytosol] + Reduced glutathione [periplasm] → ADP [cytosol] + Phosphate [cytosol] + H+ [cytosol] + Reduced glutathione [cytosol] | several | - | - | -
L-lysine transport via ABC system (periplasm) | ATP [cytosol] + H2O [cytosol] + L-Lysine [periplasm] → ADP [cytosol] + Phosphate [cytosol] + H+ [cytosol] + L-Lysine [cytosol] | several | 3.6.3.21, 3.6.3.- | (G_PA14_26210 [A0T30_14695] and G_PA14_52770 [A0T30_14705] and G_PA14_52780 [A0T30_14710] and G_PA14_52790 [A0T30_14715]) or (G_PA14_68090 [A0T30_00245] and G_PA14_68080 [A0T30_00240] and G_PA14_68070 [A0T30_00235] and G_PA14_68060 [A0T30_00230]) | -
L-lysine transport out via proton antiport (cytoplasm to periplasm) | H+ [periplasm] + L-Lysine [cytosol] → H+ [cytosol] + L-Lysine [periplasm] | several | - | G_PA14_56770 [A0T30_06815] | -
L-lysine transport in via proton symport (periplasm) | H+ [periplasm] + L-Lysine [periplasm] → H+ [cytosol] + L-Lysine [cytosol] | several | - | G_PA14_61250 [A0T30_07465] | -
L-threonine transport via ABC system (periplasm) | ATP [cytosol] + H2O [cytosol] + L-Threonine [periplasm] → ADP [cytosol] + Phosphate [cytosol] + H+ [cytosol] + L-Threonine [cytosol] | several | - | G_PA14_50560 [A0T30_09290] and G_PA14_50550 [A0T30_09295] and G_PA14_50540 [A0T30_09300] and G_PA14_50530 [A0T30_09305] and G_PA14_50520 [A0T30_09310] | -
L-threonine efflux transport via proton antiport (periplasm) | H+ [periplasm] + L-Threonine [cytosol] → H+ [cytosol] + L-Threonine [periplasm] | several | - | G_PA14_46700 [A0T30_11920] | -
L-threonine  via sodium symport (periplasm) | Sodium [periplasm] + L-Threonine [periplasm] → Sodium [cytosol] + L-Threonine [cytosol] | several | - | G_PA14_38110 [A0T30_09285] | -

Subsystem: Transport, Inner Membrane